BPE_RA10 (Devlin-Moyer/macaw): 4-amino-2-methyl-5-diphosphomethylpyrimidine biosynthesis (yeast)
Organism: an organism or community that the file does not name
5 reactions and 4 genes.

1. pyridoxal kinase, EC 2.7.1.35
   ATP + pyridoxal => ADP + H+ + pyridoxal 5'-phosphate  (system)
   Genes: BP1321

2. pyridoxine kinase;pyridoxal kinase, EC 2.7.1.35
   ATP + pyridoxine => ADP + H+ + pyridoxine 5'-phosphate  (system)
   Genes: BP1321

3. pyridoxine 5'-phosphate oxidase I;pyridoxine 5'-phosphate oxidase II;pyridoxine-5'-phosphate oxidase, EC 1.4.3.5
   oxygen + pyridoxine 5'-phosphate => hydrogen peroxide + pyridoxal 5'-phosphate  (system)
   Genes: BP3251

4. HMP-P kinase;hydroxymethylpyrimidine phosphate (HMP-P) kinase;4-amino-2-methyl-5-hydroxymethylpyrimidine phosphate kinase;4-amino-2-methyl-5-phosphomethylpyrimidine kinase, EC 2.7.4.7
   4-amino-2-methyl-5-(phosphooxymethyl)pyrimidine + ATP => ADP + 4-amino-2-methyl-5-(diphosphomethyl)pyrimidine  (system)
   Genes: BP3598

5. phosphoribosylpyrophosphate amidotransferase;amidophosphoribosyltransferase, EC 2.4.2.14
   5-phospho-beta-D-ribosylamine + L-glutamate + diphosphate <=> L-glutamine + 5-phospho-alpha-D-ribose 1-diphosphate + H2O  (system)
   Genes: BP1415

Genes: BP1321, BP3251, BP3598, BP1415